1496.2550.PATRIC.KEGGprot.bhi (csbl/cdifficile_diet_interactions): Fatty acid biosynthesis
Organism: an organism or community that the file does not name
22 reactions and 14 genes.
The model file names no subsystems; reactions are grouped by the subsystem or pathway that their identifiers have in BiGG, VMH, KEGG or MetaCyc, so a group may be only a fragment of its pathway.
Identifiers like cdc:CD196_2416 are KEGG genes, often of other species, which seem to stand in for this genome's matching genes.

reaction | equation | compartment | EC | gene rule | PMID
3-Oxo-Dodecanoyl-[Acyl-Carrier Protein] Reductase | D-3-Hydroxydodecanoyl-[acp] + NADP <-> 3-oxododecanoyl-acp + NADPH | cytosol | 1.1.1.100, 2.3.1.85, 2.3.1.86 | cdc:CD196_2416 or dwd:DSCW_59070 or bhy:BHWA1_00910 or cdc:CD196_1042 | -
3-oxo-dodecanoyl-[acyl-carrier protein] synthase | Decanoyl-ACP + Malonyl-acyl-carrierprotein- <-> CO2 + 3-oxododecanoyl-acp + ACP | cytosol | 2.3.1.179, 2.3.1.180, 2.3.1.41 | cdf:CD630_11840 | -
3-oxo-hexanoyl-[acyl-carrier protein] synthase | Butyryl-ACP + Malonyl-acyl-carrierprotein- <-> CO2 + 3-Oxohexanoyl-[acp] + ACP | cytosol | 2.3.1.179, 2.3.1.180, 2.3.1.41 | cdf:CD630_11840 | -
3-Hydroxyhexanoyl-[Acyl-Carrier Protein] Reductase | D-3-Hydroxyhexanoyl-[acp] + NADP <-> 3-Oxohexanoyl-[acp] + NADPH | cytosol | 1.1.1.100, 2.3.1.85, 2.3.1.86 | cdc:CD196_2416 or dwd:DSCW_59070 or bhy:BHWA1_00910 or cdc:CD196_1042 | -
3-oxo-decanoyl-[acyl-carrier protein] synthase | Octanoyl-ACP + Malonyl-acyl-carrierprotein- <-> 3-oxodecanoyl-acp + CO2 + ACP | cytosol | 2.3.1.179, 2.3.1.180, 2.3.1.41 | cdf:CD630_11840 | -
Beta-Ketoacyl-Acp Synthetase | Dodecanoyl-ACP + Malonyl-acyl-carrierprotein- <-> CO2 + 3-oxotetradecanoyl-acp + ACP | cytosol | 2.3.1.179, 2.3.1.180, 2.3.1.41 | cdf:CD630_11840 | -
3-Oxo-Meristoyl-[Acyl-Carrier Protein] Reductase | HMA + NADP <-> 3-oxotetradecanoyl-acp + NADPH | cytosol | 1.1.1.100, 2.3.1.85, 2.3.1.86 | cdc:CD196_2416 or dwd:DSCW_59070 or bhy:BHWA1_00910 or cdc:CD196_1042 | -
3-oxo-octanoyl-[acyl-carrier protein] synthase | H+ + Hexanoyl-ACP + Malonyl-acyl-carrierprotein- <-> 3-oxooctanoyl-acp + CO2 + ACP | cytosol | 2.3.1.179, 2.3.1.180, 2.3.1.41 | cdf:CD630_11840 | -
Acetoacetyl-[Acyl-Carrier Protein] Synthase | Acetyl-ACP + Malonyl-acyl-carrierprotein- <-> Acetoacetyl-ACP + CO2 + ACP | cytosol | 2.3.1.179, 2.3.1.180, 2.3.1.41 | cdf:CD630_11840 | -
3-Oxoacyl-[Acyl-Carrier-Protein] Synthase Homolog | hexadecanoyl-acp + H+ + Malonyl-acyl-carrierprotein- <-> 3-Oxostearoyl-[acp] + CO2 + ACP | cytosol | 2.3.1.-, 2.3.1.179, 2.3.1.41 | cdf:CD630_11840 | -
Trans Dodec-2-Enoyl-[Acp] Reductase | Dodecanoyl-ACP + NAD <-> (2E)-Dodecenoyl-[acp] + NADH + 2 H+ | cytosol | 1.3.1.9, 2.3.1.86 | cdf:CD630_11800 | -
Fatty-Acid Synthase | D-3-Hydroxydodecanoyl-[acp] <-> H2O + (2E)-Dodecenoyl-[acp] | cytosol | 2.3.1.85, 2.3.1.86, 4.2.1.58 | cdc:CD196_0140 | -
Trans Oct-2-Enoyl-[Acp] Reductase | Octanoyl-ACP + NAD <-> (2E)-Octenoyl-[acp] + NADH + H+ | cytosol | 1.3.1.9, 2.3.1.86 | cdf:CD630_11800 | -
Fatty-Acid Synthase | (R)-3-Hydroxyoctanoyl-[acyl-carrier protein] <-> H2O + (2E)-Octenoyl-[acp] | cytosol | 2.3.1.85, 2.3.1.86, 4.2.1.58 | cdc:CD196_0140 | -
Trans Hex-2-Enoyl-[Acp]-Reductase | Hexanoyl-ACP + NAD <-> (2E)-Hexenoyl-[acp] + NADH + H+ | cytosol | 1.3.1.9, 2.3.1.86 | cdf:CD630_11800 | -
Fatty-Acid Synthase | D-3-Hydroxyhexanoyl-[acp] <-> H2O + (2E)-Hexenoyl-[acp] | cytosol | 2.3.1.85, 2.3.1.86, 4.2.1.58 | cdc:CD196_0140 | -
Acyl-Coenzyme A Ligase | Palmitate + ATP + CoA -> Palmitoyl-CoA + PPi + AMP + H+ | cytosol | 6.2.1.3 | csr:Cspa_c50310 or ipo:Ilyop_2170 or bgm:CAL15_20670 | -
Fatty-Acid Synthase | (R)-3-Hydroxydecanoyl-[acyl-carrier protein] <-> (2E)-Decenoyl-[acp] + H2O + H+ | cytosol | 2.3.1.85, 2.3.1.86, 4.2.1.58 | cdc:CD196_0140 | -
Crotonoyl-[Acyl-Carrier-Protein] Hydratase | (R)-3-Hydroxybutanoyl-[acyl-carrier protein] <-> But-2-enoyl-[acyl-carrier protein] + H2O | cytosol | 4.2.1.58 | cdc:CD196_0140 | -
Fatty-Acid Synthase | HMA <-> (2E)-Tetradecenoyl-[acp] + H2O | cytosol | 2.3.1.85, 2.3.1.86, 4.2.1.59 | cdc:CD196_0140 | -
Fatty-Acid Synthase | R-3-hydroxypalmitoyl-acyl-carrierprotein- + 2 H+ <-> (2E)-Hexadecenoyl-[acp] + H2O | cytosol | 2.3.1.85, 2.3.1.86, 4.2.1.61 | cdc:CD196_0140 | -
ACCOACr | ATP + Acetyl-CoA + H2CO3 -> Malonyl-CoA + ADP + Phosphate + H+ | cytosol | 6.4.1.2 | cdf:CD630_19380 or cdc:CD196_1817 or cdf:CD630_19390 or cdf:CD630_19360 | -

Genes: cdc:CD196_2416, dwd:DSCW_59070, bhy:BHWA1_00910, cdc:CD196_1042, cdf:CD630_11800, csr:Cspa_c50310, ipo:Ilyop_2170, bgm:CAL15_20670, cdc:CD196_0140, cdf:CD630_19380, cdc:CD196_1817, cdf:CD630_19390, cdf:CD630_19360, cdf:CD630_11840